One subsystem of ModelinRefCondition_fpram_c (bgoli/cbmpy-dev), a genome-scale metabolic model of an organism or community that the file does not name: 11 reactions.
The model file names no subsystems; reactions are grouped by the subsystem or pathway that their identifiers have in BiGG, VMH, KEGG or MetaCyc, so a group may be only a fragment of its pathway.

1. Mehler reaction, EC 1.6.3.2
   H+ + 0.5 O2 + NADPH -> H2O + NADP+  (cytosol)

2. photosystem I (ferrocytochrome)
   2 Ferrocytochrome c6 [thylakoid lumen] + 2 Oxidized ferredoxin [cytosol] + 2 Photon [cytosol] -> 2 Ferricytochrome c6 [thylakoid lumen] + 2 Reduced ferredoxin [cytosol]

3. ferredoxin---NADP+ reductase, EC 1.18.1.2
   H+ + NADP+ + 2 Reduced ferredoxin <-> NADPH + 2 Oxidized ferredoxin  (cytosol)

4. photosystem I (plastocyanin)
   2 Plastocyanin(Cu+) [thylakoid lumen] + 2 Oxidized ferredoxin [cytosol] + 2 Photon [cytosol] -> 2 Plastocyanin(Cu2+) [thylakoid lumen] + 2 Reduced ferredoxin [cytosol]

5. Cyclic Electron Flow
   2 H+ [cytosol] + Plastoquinone [thylakoid lumen] + 2 Reduced ferredoxin [cytosol] -> Plastoquinol [thylakoid lumen] + 2 Oxidized ferredoxin [cytosol]

6. cytochrome oxidase bd (plastocianine-8_ 2 protons) (lumen)
   Plastoquinol + 0.5 O2 -> Plastoquinone + H2O  (thylakoid lumen)

7. photosystem II
   2 H+ [cytosol] + Plastoquinone [thylakoid lumen] + H2O [thylakoid lumen] + 2 Photon [cytosol] -> 2 H+ [thylakoid lumen] + Plastoquinol [thylakoid lumen] + 0.5 O2 [thylakoid lumen]

8. cytochrome b6/f complex
   2 H+ [cytosol] + Plastoquinol [thylakoid lumen] + 2 Plastocyanin(Cu2+) [thylakoid lumen] -> 4 H+ [thylakoid lumen] + Plastoquinone [thylakoid lumen] + 2 Plastocyanin(Cu+) [thylakoid lumen]

9. cytochrome c oxidase, synechocystis (2 protons)
   4 H+ [cytosol] + 2 Plastocyanin(Cu+) [thylakoid lumen] + 0.5 O2 [thylakoid lumen] -> 2 H+ [thylakoid lumen] + 2 Plastocyanin(Cu2+) [thylakoid lumen] + H2O [thylakoid lumen]

10. cytochrome b6/f complex
   2 H+ [cytosol] + 2 Ferricytochrome c6 [thylakoid lumen] + Plastoquinol [thylakoid lumen] -> 4 H+ [thylakoid lumen] + 2 Ferrocytochrome c6 [thylakoid lumen] + Plastoquinone [thylakoid lumen]

11. cytochrome c oxidase, synechocystis (2 protons)
   4 H+ [cytosol] + 2 Ferrocytochrome c6 [thylakoid lumen] + 0.5 O2 [thylakoid lumen] -> 2 H+ [thylakoid lumen] + 2 Ferricytochrome c6 [thylakoid lumen] + H2O [thylakoid lumen]

Subsystem: Photosynthesis